KBase model GCF_000215705.1: genome-scale metabolic model of Ramlibacter tataouinensis TTB310

The model has 1185 reactions, 1123 metabolites and 866 genes. Metabolites by compartment: cytosol 1039, extracellular space 84.
The model file names no subsystems; reactions are grouped by the subsystem or pathway that their identifiers have in BiGG, VMH, KEGG or MetaCyc, so a group may be only a fragment of its pathway.

Subsystems (reactions, genes):
- Reactions with no subsystem: 223, 207
- Glycerophospholipid metabolism: 104, 15
- Exchange and demand reactions: 85, 0
- Transport: 50, 39
- Purine metabolism: 49, 50
- Pyrimidine metabolism: 34, 37
- Transport, Inner Membrane: 29, 67
- Fatty acid biosynthesis: 28, 24
- Porphyrin and chlorophyll metabolism: 27, 21
- Valine, leucine and isoleucine degradation: 24, 35
- Arginine and proline metabolism: 21, 18
- Glycine, serine and threonine metabolism: 21, 35
- Phenylalanine, tyrosine and tryptophan biosynthesis: 19, 17
- Fatty acid elongation: 18, 19
- Lipopolysaccharide biosynthesis: 18, 13
- Glycolysis / Gluconeogenesis: 17, 26
- Glyoxylate and dicarboxylate metabolism: 17, 22
- Cysteine and methionine metabolism: 16, 14
- Ubiquinone and other terpenoid-quinone biosynthesis: 14, 14
- Folate biosynthesis: 13, 7
- Alanine, aspartate and glutamate metabolism: 13, 23
- Pentose phosphate pathway: 13, 20
- Terpenoid backbone biosynthesis: 12, 8
- Nicotinate and nicotinamide metabolism: 12, 12
- Oxidative Phosphorylation: 11, 20
- Citrate cycle (TCA cycle): 11, 14
- Pantothenate and CoA biosynthesis: 11, 10
- Histidine metabolism: 11, 13
- Lipopolysaccharide Biosynthesis / Recycling: 10, 0
- Riboflavin metabolism: 9, 6
- Lysine biosynthesis: 9, 6
- Vitamin B6 metabolism: 8, 8
- Tyrosine metabolism: 8, 9
- Pyruvate metabolism: 8, 12
- Valine, leucine and isoleucine biosynthesis: 8, 18
- Phenylalanine metabolism: 8, 10
- Peptidoglycan biosynthesis: 7, 5
- Inorganic Ion Transport and Metabolism: 7, 11
- One carbon pool by folate: 7, 6
- Fatty Acid Degradation: 7, 23
- Amino sugar and nucleotide sugar metabolism: 7, 10
- Thiamine metabolism: 6, 6
- Galactose metabolism: 6, 10
- Glutathione metabolism: 5, 12
- Streptomycin biosynthesis: 5, 10
- beta-Alanine metabolism: 5, 16
- Alternate Carbon Metabolism: 5, 6
- Propanoate metabolism: 5, 6
- Ascorbate and aldarate metabolism: 5, 4
- Cofactor and Prosthetic Group Biosynthesis: 4, 4
- Butanoate metabolism: 4, 12
- Starch and sucrose metabolism: 4, 3
- Lysine degradation: 3, 6
- Pentose and glucuronate interconversions: 3, 3
- Carotenoid biosynthesis: 3, 3
- Tryptophan metabolism: 3, 3
- Nitrogen metabolism: 3, 4
- Inositol phosphate metabolism: 3, 2
- Sulfur metabolism: 3, 2
- D-Alanine metabolism: 3, 2
- Naphthalene degradation: 3, 1
- Benzoate degradation: 3, 4
- Synthesis and degradation of ketone bodies: 3, 8
- Glycerolipid metabolism: 3, 7
- glycerol-3-phosphate to cytochrome bo oxidase electron transfer: 2, 1
- Lipid A-core biosynthesis (E. coli K-12): 2, 2
- Transport, Vacuolar: 2, 2
- Methane metabolism: 2, 2
- Carbon fixation in photosynthetic organisms: 2, 4
- superpathway of chorismate metabolism: 2, 1
- Citric Acid Cycle: 2, 6
- Fructose and mannose metabolism: 2, 3
- D-Glutamine and D-glutamate metabolism: 2, 2
- adenosylcobalamin biosynthesis II (aerobic): 2, 1
- aerobic respiration I (cytochrome c): 2, 7
- Transport, extracellular: 2, 1
- long-chain fatty acid activation: 2, 7
- Biosynthesis of siderophore group nonribosomal peptides: 1, 1
- Cysteine Metabolism: 1, 2
- superpathway of (Kdo)2-lipid A biosynthesis: 1, 1
- (aminomethyl)phosphonate degradation: 1, 1
- Amino acids and related molecules: 1, 1
- Polycyclic aromatic hydrocarbon degradation: 1, 1
- Purine and Pyrimidine Biosynthesis: 1, 1
- poly(ribitol phosphate) wall teichoic acid biosynthesis I (B. subtilis): 1, 1
- Cyanoamino acid metabolism: 1, 4
- Teichoic acid biosynthesis: 1, 1
- superpathway of phospholipid biosynthesis I (bacteria): 1, 2
- Peptidoglycan Metabolism: 1, 1
- superoxide radicals degradation: 1, 2
- Dioxin degradation: 1, 1
- Oxidoreduction of electron transfer metabolites: 1, 14
- rubber biosynthesis: 1, 1
- Alanine and Aspartate Metabolism: 1, 2
- Lipids: 1, 2
- ATP biosynthesis: 1, 5
- ophiobolin F biosynthesis: 1, 1
- enterobacterial common antigen biosynthesis: 1, 1
- Quinone Biosynthesis: 1, 1
- Selenocompound metabolism: 1, 1
- pyruvate fermentation to hexanol (engineered): 1, 2
- Taurine and hypotaurine metabolism: 1, 1
- L-valine degradation I: 1, 1
- Valine, leucine, and isoleucine metabolism: 1, 4
- Carbon fixation pathways in prokaryotes: 1, 6
- superpathway of cytosolic glycolysis (plants), pyruvate dehydrogenase and TCA cycle: 1, 3
- Channel-type facilitator: 1, 2
- Carbohydrates and related molecules: 1, 2
- trehalose biosynthesis I: 1, 1
- Nucleotide Metabolism: 1, 1
- Aminobenzoate degradation: 1, 1
- superpathway of histidine, purine, and pyrimidine biosynthesis: 1, 1
- Biotin metabolism: 1, 1
- Transport, Outer Membrane Porin: 1, 1
- Respiration: 1, 1
- pentose phosphate pathway (oxidative branch) I: 1, 1
- beta-alanine biosynthesis II: 1, 1
- Fatty acid activation: 1, 7
- L-lysine biosynthesis I: 1, 0
- Threonine and Lysine Metabolism: 1, 0
- Fatty acid synthesis: 1, 0
- Toluene degradation: 1, 0

Biomass reaction GramNegativeBiomass auto biomass: 35.5403 H2O + 40.1102 ATP + 0.00309647 NAD + 0.00309647 NADP + 0.00309647 CoA + 0.00309647 FAD + 0.00309647 Pyridoxal phosphate + 0.00309647 S-Adenosyl-L-methionine + 0.219088 L-Glutamate + 0.00309647 Heme + 0.00309647 Mn2+ + 0.50987 Glycine + 0.00309647 Zn2+ + 0.427934 L-Alanine + 0.135407 GTP + 0.285438 L-Lysine + 0.200831 L-Aspartate + 0.00309647 GSH + 0.00309647 Sulfate + 0.246697 L-Arginine + 0.0841036 CTP + 0.219088 L-Glutamine + 0.179456 L-Serine + 0.00309647 TPP + 0.00309647 Cu2+ + 0.127801 L-Methionine + 0.0908319 UTP + 0.00309647 Ca2+ + 0.0472019 L-Tryptophan + 0.154519 L-Phenylalanine + 0.120677 L-Tyrosine + 0.0761465 L-Cysteine + 0.00309647 Tetrahydrofolate + 0.00309647 Cl- + 0.375389 L-Leucine + 0.00961042 dATP + 0.00309647 Putrescine + 0.0792636 L-Histidine + 0.184355 L-Proline + 0.200831 L-Asparagine + 0.00309647 Co2+ + 0.352233 L-Valine + 0.211073 L-Threonine + 0.00309647 Calomide + 0.00309647 10-Formyltetrahydrofolate + 0.00309647 K+ + 0.00309647 Riboflavin + 0.0224243 dGTP + 0.00309647 Mg + 0.00309647 Spermidine + 0.241799 L-Isoleucine + 0.00309647 5-Methyltetrahydrofolate + 0.0224243 dCTP + 0.00961042 TTP + 0.00309647 Siroheme + 0.0250106 Bactoprenyl diphosphate + 0.00309647 Fe2+ + 0.00309647 fe3 + 0.00309647 ACP + 0.00309647 2-Demethylmenaquinone 8 + 0.0250106 core oligosaccharide lipid A + 0.00309647 Menaquinone 8 + 0.010648 phosphatidylethanolamine dioctadecanoyl + 0.010648 Phosphatidylglycerol dioctadecanoyl + 0.00309647 Ubiquinone-8 + 0.0250106 Peptidoglycan polymer (n subunits) + 0.010648 Diisoheptadecanoylphosphatidylethanolamine + 0.010648 Dianteisoheptadecanoylphosphatidylethanolamine + 0.010648 Diisoheptadecanoylphosphatidylglycerol + 0.010648 Dianteisoheptadecanoylphosphatidylglycerol + 0.010648 Stearoylcardiolipin (B. subtilis) + 0.010648 Isoheptadecanoylcardiolipin (B. subtilis) + 0.010648 Anteisoheptadecanoylcardiolipin (B. subtilis) + Protein biosynthesis + DNA replication + RNA transcription => 40 ADP + 39.9969 Phosphate + 0.484588 PPi + 40 H+ + 0.00309647 Dimethylbenzimidazole + 0.00309647 Cobinamide + Biomass + 0.00309647 apo-ACP + 0.0250106 Peptidoglycan polymer (n-1 subunits)